One subsystem of Path2Models BMID000000141014, a genome-scale metabolic model of Enterobacter asburiae (strain LF7a): 2 reactions and 2 genes.
The model assigns no subsystems; reactions are grouped by the KEGG pathway of their KEGG reaction, so a group may be only a fragment of its pathway. Arrows are two-way because the pipeline did not curate directions.

- H2O + dTDP-4-dehydro-6-deoxy-alpha-D-glucose <-> dTDP-alpha-D-glucose in the intracellular. dTDPglucose 4,6-hydro-lyase (EC 4.2.1.46), encoded by Entas_2799. KEGG R06513.
- H(+) + diphosphate(3-) + dTDP-alpha-D-glucose <-> H(+) + dTTP(3-) + alpha-D-glucose 1-phosphate(2-) in the intracellular. dTTP:alpha-D-glucose-1-phosphate thymidylyltransferase (EC 2.7.7.24, 2.7.7.33), encoded by Entas_2798. KEGG R02328.

Subsystem: Polyketide sugar unit biosynthesis